34062.31 (emmamglass/PATHGENN): Cyanoamino acid metabolism
Organism: Faucicola osloensis
4 reactions and 4 genes.
The model file names no subsystems; reactions are grouped by the subsystem or pathway that their identifiers have in BiGG, VMH, KEGG or MetaCyc, so a group may be only a fragment of its pathway.
Gene identifiers with a prefix, such as adi:B5T_01055, appear to be sequence matches in KEGG and can belong to other species.

reaction | equation | compartment | EC | gene rule | PMID
Formamidase | Formamide + H2O → NH3 + Formate | cytosol | 3.5.1.49 | adi:B5T_01055 | -
alpha-Aminopropiononitrile aminohydrolase | alpha-Aminopropiononitrile + 2 H2O + H+ ⇌ NH3 + D-Alanine | cytosol | 3.5.5.1 | amc:MADE_1001325 | -
gamma-Amino-gamma-cyanobutanoate aminohydrolase | 4-Amino-4-cyanobutanoic acid + 2 H2O ⇌ D-Glutamate + NH3 | cytosol | 3.5.5.1 | amc:MADE_1001325 | -
(5-Glutamyl)-peptide:amino-acid 5-glutamyltransferase | L-3-Cyanoalanine + L-Glutamate ⇌ gamma-Glutamyl-beta-cyanoalanine + H2O | cytosol | 2.3.2.2 | paet:NCTC13378_00367 or hpaz:K756_11830 | -

Genes: adi:B5T_01055, amc:MADE_1001325, paet:NCTC13378_00367, hpaz:K756_11830